One subsystem of Model Exported from COBRA Toolbox (hongzhonglu/yeast_GEM_multi_omics_analysis), a genome-scale metabolic model of Saccharomyces cerevisiae S288C: 36 reactions and 14 genes.

- ATP + glutathione + H2O => ADP + glutathione + H+ + phosphate in the cytoplasm. reduced glutathione via ABC system, encoded by YCF1 [YDR135C].
- glutathione (s_0750) <=> glutathione (s_0753) in the cytoplasm. glutathione transport, encoded by YCF1 [YDR135C] or BPT1 [YLL015W].
- glycogen (s_0773) => glycogen (s_0774) in the cytoplasm. glycogen vacuolar 'transport' via autophagy, no gene assigned.
- H+ (s_0802) + L-arginine (s_0965) => H+ (s_0794) + L-arginine (s_0968) in the cytoplasm. L-arganine transport, encoded by YPQ1 [YOL092W] or VBA2 [YBR293W].
- H+ (s_0802) + L-aspartate (s_0977) => H+ (s_0794) + L-aspartate (s_0973) in the cytoplasm. L-aspartate transport, encoded by AVT6 [YER119C].
- H+ (s_0802) + L-cystine (s_0985) => H+ (s_0794) + L-cystine (s_0984) in the cytoplasm. L-cystine transport, encoded by ERS1 [YCR075C].
- H+ (s_0802) + L-glutamate (s_0996) => H+ (s_0794) + L-glutamate (s_0991) in the cytoplasm. L-glutamate transport, encoded by AVT6 [YER119C].
- H+ (s_0802) + L-histidine (s_1006) => H+ (s_0794) + L-histidine (s_1009) in the cytoplasm. L-histidine transport, vacuolar, encoded by YPQ1 [YOL092W] or VBA2 [YBR293W] or VBA3 [YCL069W] or VBA1 [YMR088C].
- H+ (s_0802) + L-lysine (s_1025) => H+ (s_0794) + L-lysine (s_1028) in the cytoplasm. L-lysine transport, encoded by YPQ1 [YOL092W] or VBA2 [YBR293W] or VBA3 [YCL069W] or VBA1 [YMR088C].
- H+ (s_0802) + L-tyrosine (s_1051) => H+ (s_0794) + L-tyrosine (s_1055) in the cytoplasm. L-tyrosine transport, encoded by VBA2 [YBR293W] or AVT1 [YJR001W].
- H+ (s_0802) + putrescine (s_1389) <=> H+ (s_0794) + putrescine (s_1391) in the cytoplasm. putrescine transport, encoded by TPO1 [YLL028W] or TPO4 [YOR273C].
- H+ (s_0802) + spermidine (s_1439) <=> H+ (s_0794) + spermidine (s_1441) in the cytoplasm. spermidine transport, encoded by TPO1 [YLL028W] or TPO4 [YOR273C].
- H+ (s_0802) + spermine (s_1442) <=> H+ (s_0794) + spermine (s_1444) in the cytoplasm. spermine transport, encoded by TPO2 [YGR138C] or TPO1 [YLL028W] or TPO4 [YOR273C] or TPO3 [YPR156C].
- H+ (s_0794) <=> H+ (s_0802) in the cytoplasm. H+ diffusion, no gene assigned.
- trehalose (s_1520) <=> trehalose (s_1522) in the cytoplasm. trehalose vacuolar transport, no gene assigned.
- H2O (s_0803) <=> H2O (s_0810) in the cytoplasm. water diffusion, no gene assigned.
- sodium (s_3775) + potassium (s_3776) + chloride (s_3777) <=> potassium (s_1373) + sodium (s_1437) + chloride (s_3778) in the cytoplasm. Vacuolar cation-chloride cotransporter 1 (Vacuolar homolog of CCC family protein 1), encoded by VHC1 [YBR235W]. added after new annotation (PR #142)
- H+ (s_0794) + Ala-Glu (s_4038) <=> H+ (s_0802) + Ala-Glu (s_4039) in the cytoplasm. L-alanyl-L-glutamate transport in via proton symport, no gene assigned.
- H+ (s_0794) + Ala-Thr (s_4041) <=> H+ (s_0802) + Ala-Thr (s_4042) in the cytoplasm. Ala-Thr transport via proton symport, no gene assigned. added after the Biolog update (PR #149); Ala-Thr_N Source
- H+ (s_0794) + Gly-Met (s_4086) <=> H+ (s_0802) + Gly-Met (s_4087) in the cytoplasm. Gly-Met transport via proton symport, no gene assigned.
- H+ (s_0794) + Gly-Gln (s_4057) <=> H+ (s_0802) + Gly-Gln (s_4058) in the cytoplasm. Gly-Gln transport via proton symport, no gene assigned.
- H+ (s_0794) + Ala-Gln (s_4035) <=> H+ (s_0802) + Ala-Gln (s_4036) in the cytoplasm. Ala-Gln transport via proton symport, no gene assigned.
- H+ (s_0794) + Ala-His (s_4051) <=> H+ (s_0802) + Ala-His (s_4052) in the cytoplasm. Ala-His transport via proton symport, no gene assigned.
- H+ (s_0794) + Ala-Asp (s_4120) <=> H+ (s_0802) + Ala-Asp (s_4121) in the cytoplasm. ala-L-asp-L transport via proton symport, no gene assigned.
- H+ (s_0794) + Gly-Glu (s_4060) <=> H+ (s_0802) + Gly-Glu (s_4061) in the cytoplasm. Gly-Glu transport via proton symport (cytosol to vacuole), no gene assigned. added after the Biolog update (PR #149); Gly-Glu_N Source
- L-methionine (s_1029) <=> L-methionine (s_3758) in the cytoplasm. L-methionine transport, vacuoluar, no gene assigned. added after the Biolog update (PR #149); L-methionine_N Source
- L-threonine (s_1045) <=> L-threonine (s_4043) in the cytoplasm. L-threonine transport, vacuoluar, no gene assigned. added after the Biolog update (PR #149); L-threonine_N Source
- H+ (s_0794) + Met-Ala (s_4144) <=> H+ (s_0802) + Met-Ala (s_3757) in the cytoplasm. Met-Ala transport via proton symport (cytosol to vacuole), no gene assigned. added after the Biolog update (PR #149); Met-Ala_N Source
- H+ (s_0794) + Ala-Leu (s_4169) <=> H+ (s_0802) + Ala-Leu (s_3840) in the cytoplasm. Ala-Leu transport via proton symport (cytosol to vacuole), no gene assigned. added after the Biolog update (PR #149); Ala-Leu_N Source
- H+ (s_0794) + Ala-Gly (s_4171) <=> H+ (s_0802) + Ala-Gly (s_3838) in the cytoplasm. L-alanylglycine transport via proton antiport, no gene assigned.
- H+ (s_0794) + Gly-Asn (s_4054) <=> H+ (s_0802) + Gly-Asn (s_4055) in the cytoplasm. Gly-Asn transport via proton symport, no gene assigned. added after the Biolog update (PR #149); Gly-Asn_N Source
- H+ (s_0794) + L-alanine (s_0955) <=> H+ (s_0802) + L-alanine (s_3759) in the cytoplasm. L-alanine transport in via proton symport, no gene assigned.
- H+ (s_0794) + L-glycine (s_1003) <=> H+ (s_0802) + L-glycine (s_3839) in the cytoplasm. Glycine transport (vacuole), no gene assigned.
- ATP (s_0434) + ADP (s_3883) <=> ADP (s_0394) + ATP (s_3881) in the cytoplasm. ATP transport, no gene assigned.
- D-mannose 6-phosphate (s_0574) <=> D-mannose 6-phosphate (s_3898) in the cytoplasm. D-mannose 6-phosphate transport, no gene assigned.
- H+ (s_0802) + polyphosphate (s_4290) <=> H+ (s_0794) + polyphosphate (s_4018) in the cytoplasm. polyphosphate transport, v-c, no gene assigned. Volatile esters and polyphosphate curation (PR #337)

Subsystem: Transport [c, v]